# Fatty acid metabolism - Rhodococcus sp. W8901
KEGG pathway rhwq01212
Organism: Rhodococcus sp. W8901 (Prokaryotes > Bacteria > Actinomycetota > Rhodococcus)
Projected from a reference pathway through KEGG orthologs, so not all of it need apply to this organism.
Only part of this genome's gene assignments is listed here.
Class: Pathway map

## beta-Oxidation (module M00087, complete in this genome)
1) Palmitoyl-CoA => trans-Hexadec-2-enoyl-CoA. Reaction R01279.
2) trans-Hexadec-2-enoyl-CoA <=> (S)-3-Hydroxyhexadecanoyl-CoA. (S)-3-Hydroxyhexadecanoyl-CoA <=> trans-Hexadec-2-enoyl-CoA + H2O (R04738, EC 4.2.1.17). Catalysed by enoyl-CoA hydratase: HUN07_18405; 3-hydroxyacyl-CoA dehydrogenase / enoyl-CoA hydratase / 3-hydroxybutyryl-CoA epimerase: HUN07_02520.
3) (S)-3-Hydroxyhexadecanoyl-CoA <=> 3-Oxopalmitoyl-CoA. (S)-3-Hydroxyhexadecanoyl-CoA + NAD+ <=> 3-Oxopalmitoyl-CoA + NADH + H+ (R04737, EC 1.1.1.35). Catalysed by 3-hydroxyacyl-CoA dehydrogenase / enoyl-CoA hydratase / 3-hydroxybutyryl-CoA epimerase: HUN07_02520.
4) 3-Oxopalmitoyl-CoA <=> Tetradecanoyl-CoA + Acetyl-CoA. Tetradecanoyl-CoA + Acetyl-CoA <=> CoA + 3-Oxopalmitoyl-CoA (R03991, EC 2.3.1.16). Catalysed by acetyl-CoA acyltransferase: HUN07_00545, HUN07_11765, HUN07_12140, HUN07_23975.
5) Tetradecanoyl-CoA => trans-Tetradec-2-enoyl-CoA. Reaction R03990.
6) trans-Tetradec-2-enoyl-CoA <=> (S)-3-Hydroxytetradecanoyl-CoA. (S)-3-Hydroxytetradecanoyl-CoA <=> trans-Tetradec-2-enoyl-CoA + H2O (R04740, EC 4.2.1.17). Catalysed by enoyl-CoA hydratase: HUN07_18405; 3-hydroxyacyl-CoA dehydrogenase / enoyl-CoA hydratase / 3-hydroxybutyryl-CoA epimerase: HUN07_02520.
7) (S)-3-Hydroxytetradecanoyl-CoA <=> 3-Oxotetradecanoyl-CoA. (S)-3-Hydroxytetradecanoyl-CoA + NAD+ <=> 3-Oxotetradecanoyl-CoA + NADH (R04739, EC 1.1.1.35). Catalysed by 3-hydroxyacyl-CoA dehydrogenase / enoyl-CoA hydratase / 3-hydroxybutyryl-CoA epimerase: HUN07_02520.
8) 3-Oxotetradecanoyl-CoA <=> Lauroyl-CoA + Acetyl-CoA. Lauroyl-CoA + Acetyl-CoA <=> CoA + 3-Oxotetradecanoyl-CoA (R03858, EC 2.3.1.16). Catalysed by acetyl-CoA acyltransferase: HUN07_00545, HUN07_11765, HUN07_12140, HUN07_23975.
9) Lauroyl-CoA => 2-trans-Dodecenoyl-CoA. Reaction R03857.
10) 2-trans-Dodecenoyl-CoA <=> (S)-3-Hydroxydodecanoyl-CoA. (S)-3-Hydroxydodecanoyl-CoA <=> 2-trans-Dodecenoyl-CoA + H2O (R04170, EC 4.2.1.17). Catalysed by enoyl-CoA hydratase: HUN07_18405; 3-hydroxyacyl-CoA dehydrogenase / enoyl-CoA hydratase / 3-hydroxybutyryl-CoA epimerase: HUN07_02520.
11) (S)-3-Hydroxydodecanoyl-CoA <=> 3-Oxododecanoyl-CoA. (S)-3-Hydroxydodecanoyl-CoA + NAD+ <=> 3-Oxododecanoyl-CoA + NADH + H+ (R04741, EC 1.1.1.35). Catalysed by 3-hydroxyacyl-CoA dehydrogenase / enoyl-CoA hydratase / 3-hydroxybutyryl-CoA epimerase: HUN07_02520.
12) 3-Oxododecanoyl-CoA <=> Decanoyl-CoA + Acetyl-CoA. Decanoyl-CoA + Acetyl-CoA <=> CoA + 3-Oxododecanoyl-CoA (R04742, EC 2.3.1.16). Catalysed by acetyl-CoA acyltransferase: HUN07_00545, HUN07_11765, HUN07_12140, HUN07_23975.
13) Decanoyl-CoA => trans-Dec-2-enoyl-CoA. Reaction R04754.
14) trans-Dec-2-enoyl-CoA <=> (S)-Hydroxydecanoyl-CoA. (S)-Hydroxydecanoyl-CoA <=> trans-Dec-2-enoyl-CoA + H2O (R04744, EC 4.2.1.17). Catalysed by enoyl-CoA hydratase: HUN07_18405; 3-hydroxyacyl-CoA dehydrogenase / enoyl-CoA hydratase / 3-hydroxybutyryl-CoA epimerase: HUN07_02520.
15) (S)-Hydroxydecanoyl-CoA <=> 3-Oxodecanoyl-CoA. Reaction R04743.
16) 3-Oxodecanoyl-CoA <=> Octanoyl-CoA + Acetyl-CoA. Octanoyl-CoA + Acetyl-CoA <=> CoA + 3-Oxodecanoyl-CoA (R03778, EC 2.3.1.16). Catalysed by acetyl-CoA acyltransferase: HUN07_00545, HUN07_11765, HUN07_12140, HUN07_23975.
17) Octanoyl-CoA => trans-Oct-2-enoyl-CoA. Reaction R03777.
18) trans-Oct-2-enoyl-CoA <=> (S)-3-Hydroxyoctanoyl-CoA. (S)-3-Hydroxyoctanoyl-CoA <=> trans-Oct-2-enoyl-CoA + H2O (R04746, EC 4.2.1.17). Catalysed by enoyl-CoA hydratase: HUN07_18405; 3-hydroxyacyl-CoA dehydrogenase / enoyl-CoA hydratase / 3-hydroxybutyryl-CoA epimerase: HUN07_02520.
19) (S)-3-Hydroxyoctanoyl-CoA <=> 3-Oxooctanoyl-CoA. (S)-3-Hydroxyoctanoyl-CoA + NAD+ <=> 3-Oxooctanoyl-CoA + NADH + H+ (R04745, EC 1.1.1.35). Catalysed by 3-hydroxyacyl-CoA dehydrogenase / enoyl-CoA hydratase / 3-hydroxybutyryl-CoA epimerase: HUN07_02520.
20) 3-Oxooctanoyl-CoA <=> Hexanoyl-CoA + Acetyl-CoA. Hexanoyl-CoA + Acetyl-CoA <=> CoA + 3-Oxooctanoyl-CoA (R04747, EC 2.3.1.16). Catalysed by acetyl-CoA acyltransferase: HUN07_00545, HUN07_11765, HUN07_12140, HUN07_23975.
21) Hexanoyl-CoA => trans-Hex-2-enoyl-CoA. Reaction R04751.
22) trans-Hex-2-enoyl-CoA <=> (S)-Hydroxyhexanoyl-CoA. (S)-Hydroxyhexanoyl-CoA <=> trans-Hex-2-enoyl-CoA + H2O (R04749, EC 4.2.1.17). Catalysed by enoyl-CoA hydratase: HUN07_18405; 3-hydroxyacyl-CoA dehydrogenase / enoyl-CoA hydratase / 3-hydroxybutyryl-CoA epimerase: HUN07_02520.
23) (S)-Hydroxyhexanoyl-CoA <=> 3-Oxohexanoyl-CoA. (S)-Hydroxyhexanoyl-CoA + NAD+ <=> 3-Oxohexanoyl-CoA + NADH + H+ (R04748, EC 1.1.1.35). Catalysed by 3-hydroxyacyl-CoA dehydrogenase / enoyl-CoA hydratase / 3-hydroxybutyryl-CoA epimerase: HUN07_02520.
24) 3-Oxohexanoyl-CoA <=> Butanoyl-CoA + Acetyl-CoA. Acetyl-CoA + Butanoyl-CoA <=> CoA + 3-Oxohexanoyl-CoA (R01177, EC 2.3.1.16, 2.3.1.9). Catalysed by acetyl-CoA C-acetyltransferase: HUN07_15820; acetyl-CoA acyltransferase: HUN07_00545, HUN07_11765, HUN07_12140, HUN07_23975.
25) Butanoyl-CoA <=> Crotonoyl-CoA. Reaction R01175.
26) Crotonoyl-CoA <=> (S)-3-Hydroxybutanoyl-CoA. (S)-3-Hydroxybutanoyl-CoA <=> Crotonoyl-CoA + H2O (R03026, EC 4.2.1.17). Catalysed by enoyl-CoA hydratase: HUN07_18405; 3-hydroxyacyl-CoA dehydrogenase / enoyl-CoA hydratase / 3-hydroxybutyryl-CoA epimerase: HUN07_02520.
27) (S)-3-Hydroxybutanoyl-CoA <=> Acetoacetyl-CoA. (S)-3-Hydroxybutanoyl-CoA + NAD+ <=> Acetoacetyl-CoA + NADH + H+ (R01975, EC 1.1.1.35). Catalysed by 3-hydroxyacyl-CoA dehydrogenase / enoyl-CoA hydratase / 3-hydroxybutyryl-CoA epimerase: HUN07_02520.
28) Acetoacetyl-CoA <=> Acetyl-CoA. 2 Acetyl-CoA <=> CoA + Acetoacetyl-CoA (R00238, EC 2.3.1.16, 2.3.1.9). Catalysed by acetyl-CoA C-acetyltransferase: HUN07_15820; acetyl-CoA acyltransferase: HUN07_00545, HUN07_11765, HUN07_12140, HUN07_23975.

## Further reactions
- Hexadecanoic acid => Palmitoyl-CoA. ATP + Hexadecanoic acid + CoA <=> AMP + Palmitoyl-CoA + Diphosphate (R01280, EC 6.2.1.3). Catalysed by long-chain-fatty-acid---CoA ligase: HUN07_00445.
- Links Stearoyl-CoA and Oleoyl-CoA. Stearoyl-CoA + NADPH + H+ + Oxygen <=> Oleoyl-CoA + NADP+ + 2 H2O (R12048, EC 1.14.19.-). Catalysed by NADPH-dependent stearoyl-CoA 9-desaturase: HUN07_19125, HUN07_19130.

## Modules complete in this genome
- beta-Oxidation, acyl-CoA synthesis (M00086)
- beta-Oxidation (M00087)
